One subsystem of Path2Models BMID000000142844, a genome-scale metabolic model of Escherichia coli Xuzhou21: 17 reactions and 9 genes.
The model assigns no subsystems; reactions are grouped by the KEGG pathway of their KEGG reaction, so a group may be only a fragment of its pathway. Arrows are two-way because the pipeline did not curate directions.

reaction | equation | compartment | EC | gene rule | PMID
Pyridoxamine-5'-phosphate:oxygen oxidoreductase (deaminating) | H2O + pyridoxamine 5'-phosphate(1-) + dioxygen ⇌ NH4(+) + pyridoxal 5'-phosphate + hydrogen peroxide | intracellular | 1.4.3.5 | CDCO157_2181 | -
Pyridoxamine:oxygen oxidoreductase (deaminating) | H2O + dioxygen + pyridoxaminium(1+) ⇌ NH4(+) + hydrogen peroxide + pyridoxal | intracellular | 1.4.3.5 | CDCO157_2181 | -
ATP:pyridoxal 5'-phosphotransferase | H(+) + pyridoxal 5'-phosphate + ADP ⇌ ATP + pyridoxal | intracellular | 2.7.1.35 | CDCO157_2179 or CDCO157_3055 | -
Pyridoxine:oxygen oxidoreductase (deaminating) | dioxygen + pyridoxine ⇌ hydrogen peroxide + pyridoxal | intracellular | 1.1.3.12, 1.4.3.5 | CDCO157_2181 | -
Pyridoxine:NADP+ 4-oxidoreductase | H(+) + pyridoxal + NADPH ⇌ pyridoxine + NADP(+) | intracellular | 1.1.1.65 | CDCO157_2181 | -
ATP:pyridoxine 5'-phosphotransferase | H(+) + pyridoxine 5'-phosphate(2-) + ADP ⇌ ATP + pyridoxine | intracellular | 2.7.1.-, 2.7.1.35 | CDCO157_2179 or CDCO157_3055 | -
pyridoxine-5'-phosphate phosphohydrolase | H2O + pyridoxine 5'-phosphate(2-) ⇌ pyridoxine + phosphate | intracellular | 3.1.3.74 | CDCO157_2179 or CDCO157_3055 | -
pyridoxal-5'-phosphate phosphohydrolase | pyridoxal + phosphate ⇌ pyridoxal 5'-phosphate + H2O | intracellular | 3.1.3.74 | CDCO157_2179 or CDCO157_3055 | -
Pyridoxine 5-phosphate:oxygen oxidoreductase | dioxygen + pyridoxine 5'-phosphate(2-) ⇌ pyridoxal 5'-phosphate + hydrogen peroxide | intracellular | 1.4.3.5 | CDCO157_2181 | -
ATP:pyridoxal 5'-phosphotransferase | H(+) + pyridoxamine 5'-phosphate(1-) + ADP ⇌ ATP + pyridoxaminium(1+) | intracellular | 2.7.1.35 | CDCO157_2179 or CDCO157_3055 | -
pyridoxamine-5'-phosphate phosphohydrolase | H2O + pyridoxamine 5'-phosphate(1-) ⇌ pyridoxaminium(1+) + phosphate | intracellular | 3.1.3.74 | CDCO157_2179 or CDCO157_3055 | -
pyridoxine 5'-phosphate synthase | H(+) + 2 H2O + pyridoxine 5'-phosphate(2-) + phosphate ⇌ 3-ammonio-2-oxopropyl phosphate(1-) + 1-deoxy-D-xylulose 5-phosphate(2-) | intracellular | 2.6.99.2 | CDCO157_3198 | -
O-Phospho-4-hydroxy-L-threonine phospho-lyase (adding water) | H2O + 4-(phosphonooxy)-L-threonine ⇌ 4-hydroxy-L-threonine + phosphate | intracellular | 4.2.3.1 | CDCO157_0004 | -
NAD-dependent threonine 4-phosphate dehydrogenase | 2 H(+) + NADH(2-) + (2S)-2-amino-3-oxo-4-(phosphonatooxy)butanoate ⇌ 4-(phosphonooxy)-L-threonine + NAD(+) | intracellular | 1.1.1.262 | CDCO157_0056 | -
4-phospho-D-erythronate:NAD+ 2-oxidoreductase | H(+) + NADH(2-) + (R)-3-hydroxy-2-oxo-4-(phosphonatoooxy)butanoate ⇌ 4-O-phosphonato-D-erythronate(3-) + NAD(+) | intracellular | 1.1.1.290 | CDCO157_2968 | -
D-erythrose 4-phosphate:NAD+ oxidoreductase | H2O + D-erythrose 4-phosphate(2-) + NAD(+) ⇌ 2 H(+) + NADH(2-) + 4-O-phosphonato-D-erythronate(3-) | intracellular | 1.2.1.72 | CDCO157_3549 | -
O-Phospho-4-hydroxy-L-threonine:2-oxoglutarate aminotransferase | 2-oxoglutarate + 4-(phosphonooxy)-L-threonine ⇌ (R)-3-hydroxy-2-oxo-4-(phosphonatoooxy)butanoate + L-glutamate | intracellular | 2.6.1.52 | CDCO157_0966 | -

Subsystem: Vitamin B6 metabolism